RNA degradation - Lactiplantibacillus plantarum ZJ316
KEGG pathway lpt03018
Organism: Lactiplantibacillus plantarum ZJ316 (Prokaryotes > Bacteria > Bacilli > Lactiplantibacillus)
The steps and any description are KEGG's general ones. This genome's genes are matched to them by orthology.
Class: Genetic Information Processing > Folding, sorting and degradation

Genes
eno1 (zj316_0849): Enolase 1 [K01689; EC 4.2.1.11]
eno2 (zj316_1893): Enolase 2 [K01689; EC 4.2.1.11]
rnr (zj316_0854): Ribonuclease R [K12573; EC 3.1.13.1]
rhe1 (zj316_0663): ATP-dependent RNA helicase [K05592; EC 5.6.2.7]
recQ1 (zj316_1011): ATP-dependent DNA helicase RecQ [K03654; EC 5.6.2.4]
recQ2 (zj316_1862): ATP-dependent DNA helicase RecQ [K03654; EC 5.6.2.4]
rho (zj316_0655): Transcription termination factor Rho [K03628]
rny (zj316_2279): Ribonuclease Y [K18682; EC 3.1.-.-]
zj316_2156: Metallo-beta-lactamase superfamily protein [K12574; EC 3.1.-.-]
zj316_2123: Metallo-beta-lactamase superfamily protein [K12574; EC 3.1.-.-]
pfkA (zj316_1873): 6-phosphofructokinase [K00850; EC 2.7.1.11]
dnaK (zj316_1985): Chaperone protein DnaK [K04043]
groL (zj316_0793): 60 kDa chaperonin [K04077; EC 5.6.1.7]
ppk (zj316_0893): Polyphosphate kinase [K00937; EC 2.7.4.1]
